Valine, leucine, and isoleucine metabolism in Escherichia coli P0299917 4
Subsystem of AGORA2 Escherichia coli P0299917 4, a genome-scale metabolic model of Escherichia coli P0299917 4, version 2.01. It holds 29 reactions and 29 genes.

1. acyl-CoA dehydrogenase (Isobutiryl-CoA) (ACOADH2), EC 1.3.8.1
   2 isobutyryl-CoA(4-) + O2 -> 2 2-Methylprop-2-enoyl-CoA + 2 H2O  (cytosol)
   Genes: ECP02999174_RS01245

2. dihydroxy-acid dehydratase (2,3-dihydroxy-3-methylbutanoate) (DHAD1), EC 4.2.1.9
   (R)-2,3-Dihydroxy-3-methylbutanoate -> 3-methyl-2-oxobutanoate + H2O  (cytosol)
   Genes: 1116050.3.4257.peg

3. 3-methyl-2-oxobutanoate synthase (3MOBS), EC 2.3.3.13, 4.1.3.12
   3-Carboxy-3-hydroxy-4-methylpentanoate + CoA + H+ <-> 3-methyl-2-oxobutanoate + Acetyl-CoA + H2O  (cytosol)
   Genes: 1116050.3.68.peg

4. Valine Transaminase (VALTA), EC 2.6.1.42, 2.6.1.6
   2-Oxoglutarate + L-valine <-> 3-methyl-2-oxobutanoate + L-glutamate  (cytosol)
   Genes: 1116050.3.4256_18.peg

5. Valine-pyruvate aminotransferase, reversible (VPAMTr), EC 2.6.1.66
   Pyruvate + L-valine <-> 3-methyl-2-oxobutanoate + L-alanine  (cytosol)
   Genes: 1116050.3.4046.peg

6. Isoleucine Transaminase (ILETA), EC 2.6.1.42
   2-Oxoglutarate + L-isoleucine <-> 3-methyl-2-oxopentanoate + L-glutamate  (cytosol)
   Genes: 1116050.3.4256_18.peg

7. 2-oxoisovalerate dehydrogenase (acylating; 3-methyl-2-oxopentanoate) (OIVD3), EC 1.2.1.25
   3-methyl-2-oxopentanoate + CoA + NAD+ -> 2-methylbutanoyl-CoA(4-) + CO2 + NADH  (cytosol)

8. (S)-2-methylbutanoyl-CoA:oxygen 2,3-oxidoreductase (ACOAD20), EC 1.3.8.1
   2 2-methylbutanoyl-CoA(4-) + O2 -> 2 2-methylcrotonoyl-CoA(4-) + 2 H2O  (cytosol)
   Genes: ECP02999174_RS01245

9. Leucine Transaminase (LEUTA), EC 2.6.1.42, 2.6.1.6, 2.6.1.67
   2-Oxoglutarate + L-leucine <-> 4-methyl-2-oxopentanoate + L-glutamate  (cytosol)
   Genes: 1116050.3.4256_18.peg

10. 2-oxoisovalerate dehydrogenase (acylating; 4-methyl-2-oxopentaoate) (OIVD1r), EC 1.2.1.25
   4-methyl-2-oxopentanoate + CoA + NAD+ <-> CO2 + Isovaleryl-CoA + NADH  (cytosol)

11. 3 hydroxyisobutyrate dehydrogenase (HIBD), EC 1.1.1.31
   3-hydroxy-2-methylpropanoate + NAD+ -> 2-methyl-3-oxopropanoate + H+ + NADH  (cytosol)
   Genes: ECP02999174_RS22050 or ECP02999174_RS13205

12. (2R,3S)-3-methylmalate:NAD+ oxidoreductase (IPMD2)
   D-erythro-3-Methylmalate + NAD+ -> 2-Oxobutanoate + CO2 + NADH  (cytosol)
   Genes: 1116050.3.67.peg

13. (S)-2-Aceto-2-hydroxybutanoate pyruvate-lyase (carboxylating) (ACHBPL), EC 2.2.1.6
   2-Oxobutanoate + Hydroxy ethyl Thiamin diphosphate <-> (S)-2-Aceto-2-hydroxybutanoate + Thiamine diphosphate  (cytosol)
   Genes: 1116050.3.4159_7.peg or 1116050.3.4160_6.peg or 1116050.3.4254_6.peg or 1116050.3.4255_7.peg or 1116050.3.73_6.peg or 1116050.3.74_7.peg

14. (S)-2-Aceto-2-hydroxybutanoate isomerase (2AHBUTI), EC 1.1.1.86, 5.4.99.3
   (S)-2-Aceto-2-hydroxybutanoate <-> (R)-3-Hydroxy-3-methyl-2-oxopentanoate  (cytosol)
   Genes: ECP02999174_RS21565

15. (R)-2,3-Dihydroxy-3-methylpentanoate:NADP+ oxidoreductase (23DHMPO), EC 1.1.1.86
   (R)-2,3-Dihydroxy-3-methylpentanoate + NADP+ <-> (R)-3-Hydroxy-3-methyl-2-oxopentanoate + H+ + NADPH  (cytosol)
   Genes: ECP02999174_RS21565

16. ketol-acid reductoisomerase (2-Acetolactate) (KARA2), EC 1.1.1.86
   (S)-2-Aceto-2-hydroxybutanoate + H+ + NADPH <-> (R)-2,3-Dihydroxy-3-methylpentanoate + NADP+  (cytosol)
   Genes: 1116050.3.4262.peg

17. Dihydroxy-acid dehydratase (2,3-dihydroxy-3-methylpentanoate) (DHAD2), EC 4.2.1.9
   (R)-2,3-Dihydroxy-3-methylpentanoate -> 3-methyl-2-oxopentanoate + H2O  (cytosol)
   Genes: 1116050.3.4257.peg

18. pyruvatethiamin diphosphate acetaldehydetransferase (ACLS_a), EC 2.2.1.6
   H+ + Pyruvate + Thiamine diphosphate -> CO2 + Hydroxy ethyl Thiamin diphosphate  (cytosol)
   Genes: ((ECP02999174_RS00370 or ECP02999174_RS21525 or ECP02999174_RS21025) and (ECP02999174_RS00375 or ECP02999174_RS21020 or ECP02999174_RS21530 or ECP02999174_RS24710)) or ECP02999174_RS00555

19. 2-Acetolactate pyruvate-lyase (carboxylating) (ACLS_b), EC 2.2.1.6
   (S)-2-Acetolactate + Thiamine diphosphate <-> Hydroxy ethyl Thiamin diphosphate + Pyruvate  (cytosol)
   Genes: 1116050.3.4159_7.peg or 1116050.3.4160_6.peg or 1116050.3.4254_6.peg or 1116050.3.4255_7.peg or 1116050.3.73_6.peg or 1116050.3.74_7.peg

20. Lipoamide synthase (LPAMS), EC 1.2.4.1
   S-Acetyldihydrolipoamide + Thiamine diphosphate -> Hydroxy ethyl Thiamin diphosphate + lipoamide  (cytosol)
   Genes: ECP02999174_RS00555

21. 3-isopropylmalate dehydrogenase (EC 1.1.1.85) (IPMDr)
   3-Carboxy-2-hydroxy-4-methylpentanoate + NAD+ <-> 3-Carboxy-4-methyl-2-oxopentanoate + H+ + NADH  (cytosol)
   Genes: 1116050.3.67.peg

22. 2-Oxo-4-methyl-3-carboxypentanoate decarboxylation (OMCDC), EC 1.1.1.85
   3-Carboxy-4-methyl-2-oxopentanoate + H+ -> 4-methyl-2-oxopentanoate + CO2  (cytosol)

23. 3-isopropylmalate dehydratase (IPPMIa), EC 4.2.1.33
   3-Carboxy-2-hydroxy-4-methylpentanoate <-> 2-Isopropylmaleate + H2O  (cytosol)
   Genes: 1116050.3.65_16.peg or 1116050.3.66_15.peg

24. 2-isopropylmalate hydratase (IPPMIb), EC 4.2.1.33
   2-Isopropylmaleate + H2O <-> 3-Carboxy-3-hydroxy-4-methylpentanoate  (cytosol)
   Genes: 1116050.3.65_16.peg or 1116050.3.66_15.peg

25. ketol-acid reductoisomerase (2,3-dihydroxy-3-methylbutanoate) (KARA1), EC 1.1.1.86
   (R)-2,3-Dihydroxy-3-methylbutanoate + NADP+ <-> (S)-2-Acetolactate + H+ + NADPH  (cytosol)
   Genes: 1116050.3.4262.peg

26. (S)-2-Acetolactate isomerase (ALACI), EC 5.4.99.3, 1.1.1.86
   (S)-2-Acetolactate <-> 2-Oxo-3-hydroxyisovalerate  (cytosol)
   Genes: 1116050.3.4262.peg

27. ketol-acid reductoisomerase (2,3-dihydroxy-3-methylbutanoate) (KARA3), EC 1.1.1.86
   (R)-2,3-Dihydroxy-3-methylbutanoate + NADP+ <-> 2-Oxo-3-hydroxyisovalerate + H+ + NADPH  (cytosol)
   Genes: 1116050.3.4262.peg

28. 2-Methylacetyl-CoA thiolase (MACCOAT), EC 2.3.1.16
   2-methylacetoacetyl-CoA(4-) + CoA -> Acetyl-CoA + Propanoyl-CoA  (cytosol)
   Genes: ECP02999174_RS13210 or ECP02999174_RS22045

29. Methylmalonyl Coenzyme A Decarboxylase (MMCD), EC 4.1.1.9
   H+ + (S)-methylmalonyl-CoA(5-) -> CO2 + Propanoyl-CoA  (cytosol)
   Genes: ECP02999174_RS16665